Path2Models BMID000000141832: C5-Branched dibasic acid metabolism
Organism: Leptospira interrogans serogroup Icterohaemorrhagiae serovar Lai (strain 56601)
11 reactions and 17 genes.
The model assigns no subsystems; reactions are grouped by the KEGG pathway of their KEGG reaction, so a group may be only a fragment of its pathway. Arrows are two-way because the pipeline did not curate directions.

reaction | equation | compartment | EC | gene rule | PMID
R03898 | H2O + citraconate(2-) <-> D-erythro-3-methylmalate(2-) | intracellular | 4.2.1.35 | LA_2095 or LA_2096 | -
(2R,3S)-3-methylmalate:NAD+ oxidoreductase | NADH(2-) + CO(2) + 2-oxobutanoate <-> D-erythro-3-methylmalate(2-) + NAD(+) | intracellular | 1.1.1.85, 1.1.1.n5 | LA_2152 | -
(R)-2-Methylmalate hydro-lyase | H2O + citraconate(2-) <-> D-citramalate(2-) | intracellular | 4.2.1.35 | LA_2095 or LA_2096 or MetaCyc_GJBB_1693_MONOMER | -
pyruvate:pyruvate acetaldehydetransferase (decarboxylating) | H(+) + 2 pyruvate <-> CO(2) + 2-acetyllactate | intracellular | 2.2.1.6, 4.1.3.18 | LA_0863 or LA_0864 or LA_2569 or LA_2570 or MetaCyc_GJBB_704_MONOMER or MetaCyc_GJBB_705_MONOMER or MetaCyc_GJBB_2096_MONOMER or MetaCyc_GJBB_2097_MONOMER | -
R05076 | H2O + mesaconyl-C1-CoA <-> (2R,3S)-β-methylmalyl-CoA | intracellular | - | LA_2627 | -
Itaconate:CoA ligase (ADP-forming) | CoA + itaconate(2-) + ATP <-> itaconyl-CoA(5-) + ADP + phosphate | intracellular | 6.2.1.5 | LA_1101 or LA_1102 | -
(2S)-2-hydroxy-2-methylbutanedioate pyruvate-lyase (acetate-forming) | pyruvate + acetate <-> L-citramalate(2-) | intracellular | 4.1.3.22 | MetaCyc_GJBB_397_MONOMER or MetaCyc_GJBB_1913_MONOMER | -
(S)-2-Methylmalate hydro-lyase | L-citramalate(2-) <-> mesaconate + H2O | intracellular | 4.2.1.34 | - | -
L-threo-3-Methylaspartate ammonia-lyase | mesaconate + NH4(+) <-> threo-3-methyl-L-aspartate(1-) | intracellular | 4.3.1.2 | - | -
L-threo-3-Methylaspartate carboxy-aminomethylmutase | L-glutamate <-> threo-3-methyl-L-aspartate(1-) | intracellular | 5.4.99.1 | - | -
R03897 | H2O + citraconate(2-) <-> β-methyl-D-malate | intracellular | - | MetaCyc_GJBB_1693_MONOMER | -

Genes: LA_2095, LA_2096, LA_2152, MetaCyc_GJBB_1693_MONOMER, LA_0863, LA_0864, LA_2569, LA_2570, MetaCyc_GJBB_704_MONOMER, MetaCyc_GJBB_705_MONOMER, MetaCyc_GJBB_2096_MONOMER, MetaCyc_GJBB_2097_MONOMER, LA_2627, LA_1101, LA_1102, MetaCyc_GJBB_397_MONOMER, MetaCyc_GJBB_1913_MONOMER